Taurine and hypotaurine metabolism - Pseudomonas aeruginosa B136-33
KEGG pathway psg00430
Organism: Pseudomonas aeruginosa B136-33 (Prokaryotes > Bacteria > other Gammaproteobacteria > Pseudomonas)
Genes are placed on KEGG's reference pathway by orthology. The organism may not use every step.
Class: Metabolism > Metabolism of other amino acids

[Phosphate acetyltransferase-acetate kinase pathway, acetyl-CoA => acetate (module M00579, complete in this genome)]
1. Acetyl-CoA <=> Acetyl phosphate. Acetyl-CoA + Orthophosphate <=> CoA + Acetyl phosphate (R00230, EC 2.3.1.8). Catalysed by phosphate acetyltransferase: G655_21185.
2. Acetyl phosphate <=> Acetate. ATP + Acetate <=> ADP + Acetyl phosphate (R00315, EC 2.7.2.1). Catalysed by acetate kinase: G655_21180.

[Further reactions]
* L-Glutamate => 2-Oxoglutarate. L-Glutamate + NAD+ + H2O <=> 2-Oxoglutarate + Ammonia + NADH + H+ (R00243, EC 1.4.1.2). Catalysed by glutamate dehydrogenase: G655_09460.
* Taurine => 5-L-Glutamyl-taurine. (5-L-Glutamyl)-peptide + Taurine <=> Peptide + 5-L-Glutamyl-taurine (R01687, EC 2.3.2.2). Catalysed by gamma-glutamyltranspeptidase / glutathione hydrolase: G655_00830, G655_01835, G655_18475.
* Taurine => Aminoacetaldehyde + Sulfite. Taurine + 2-Oxoglutarate + Oxygen <=> Sulfite + Aminoacetaldehyde + Succinate + CO2 (R05320, EC 1.14.11.17). Catalysed by taurine dioxygenase: tauD (G655_05005).

[Modules complete in this genome]
* Phosphate acetyltransferase-acetate kinase pathway, acetyl-CoA => acetate (M00579)
